# Integrated stress response (ISR) signaling pathway - Erythrobacter sp. 3-20A1M
KEGG pathway eryz04156
Organism: Erythrobacter sp. 3-20A1M (Prokaryotes > Bacteria > Alphaproteobacteria > Erythrobacter)
The steps and any description are KEGG's general ones. This genome's genes are matched to them by orthology.
Only part of this genome's gene assignments is listed here.
Class: Cellular Processes > Cell growth and death

## Genes
- dnaK (F7D01_14765): molecular chaperone DnaK [K04043]
- groL (F7D01_09015): (GenBank) chaperonin GroEL [K04077; EC 5.6.1.7]
